AGORA2 Bacteroides eggerthii 1 2 48FAA: Urea cycle
Organism: Bacteroides eggerthii 1 2 48FAA
6 reactions and 5 genes.

1. N-acetylglutamate synthase, EC 2.3.1.1
   Acetyl-CoA + L-glutamate => N-acetyl-L-glutamate(2-) + CoA + H+  (cytosol)
   Genes: 665953.3.3634_3.peg

2. Acetylornithine deacetylase, reversible, EC 3.5.1.14, 3.5.1.16
   N(2)-acetyl-L-ornithine + H2O <=> Acetate + Ornithine  (cytosol)
   Genes: 665953.3.3639.peg

3. ornithine carbamoyltransferase, EC 2.1.3.3
   Carbamoyl phosphate + Ornithine <=> L-citrulline + H+ + phosphate  (cytosol)
   Genes: 665953.3.716_22.peg

4. N-acetyl-g-glutamyl-phosphate reductase, EC 1.2.1.38
   2-acetamido-5-oxopentanoate + NADP+ + phosphate <=> N-acetyl-L-gamma-glutamyl phosphate(3-) + H+ + NADPH  (cytosol)
   Genes: 665953.3.877_5.peg

5. Arginase, EC 3.5.3.1
   L-arginine + H2O => Ornithine + Urea  (cytosol)
   Genes: 665953.3.peg.3805

6. L-Glutamate 5-Semialdehyde Dehydratase (Spontaneous)
   L-Glutamate 5-semialdehyde => 1-Pyrroline-5-carboxylate + H2O + H+  (cytosol)